Valine, leucine and isoleucine biosynthesis in Streptomyces pluripotens
Subsystem of KBase model GCF_000802245.2, a genome-scale metabolic model of Streptomyces pluripotens. It holds 9 reactions and 7 genes.
The model file names no subsystems; reactions are grouped by the subsystem or pathway that their identifiers have in BiGG, VMH, KEGG or MetaCyc, so a group may be only a fragment of its pathway.

1. acetyl-CoA:3-methyl-2-oxobutanoate C-acetyltransferase (thioester-hydrolysing, carboxymethyl-forming) (rxn00902_c0), EC 2.3.3.13, 4.1.3.12
   H2O + Acetyl-CoA + 3-Methyl-2-oxobutanoate => CoA + H+ + 2-Isopropylmalate  (cytosol)
   Genes: LK06_RS09370
   KEGG R01213

2. 2-Isopropylmalate hydro-lyase (rxn02789_c0), EC 4.2.1.33
   2-Isopropylmalate <=> H2O + 2-Isopropylmaleate  (cytosol)
   Genes: LK06_RS24185 or LK06_RS24180 or (LK06_RS24180 and LK06_RS24185)
   KEGG R03968

3. 3-Isopropylmalate hydro-lyase (rxn02811_c0), EC 4.2.1.33
   3-Isopropylmalate <=> H2O + 2-Isopropylmaleate  (cytosol)
   Genes: LK06_RS24185 or LK06_RS24180 or (LK06_RS24180 and LK06_RS24185)
   KEGG R04001

4. (S)-2-Aceto-2-hydroxybutanoate:NADP+ oxidoreductase (isomerizing) (rxn03436_c0), EC 1.1.1.86, 5.4.99.3
   2-Aceto-2-hydroxybutanoate <=> (R)-3-Hydroxy-3-methyl-2-oxopentanoate  (cytosol)
   Genes: LK06_RS23965
   KEGG R05069

5. (R)-2,3-Dihydroxy-3-methylpentanoate:NADP+ oxidoreductase (isomerizing) (rxn03435_c0), EC 1.1.1.86
   NADP + 2,3-Dihydroxy-3-methylvalerate <=> NADPH + H+ + (R)-3-Hydroxy-3-methyl-2-oxopentanoate  (cytosol)
   Genes: LK06_RS23965
   KEGG R05068

6. 3-Isopropylmalate:NAD+ oxidoreductase (rxn03062_c0), EC 1.1.1.85
   NAD + 3-Isopropylmalate <=> NADH + H+ + 2-isopropyl-3-oxosuccinate  (cytosol)
   Genes: LK06_RS24020
   KEGG R04426

7. L-Isoleucine:NAD+ oxidoreductase(deaminating) (rxn01573_c0), EC 1.4.1.9
   H2O + NAD + L-Isoleucine <=> NADH + NH3 + H+ + 3MOP  (cytosol)
   Genes: LK06_RS17055
   KEGG R02196

8. (R)-2,3-Dihydroxy-3-methylpentanoate hydro-lyase (rxn03437_c0), EC 4.2.1.9
   2,3-Dihydroxy-3-methylvalerate => H2O + 3MOP  (cytosol)
   Genes: LK06_RS13560
   KEGG R05070

9. (R)-2,3-Dihydroxy-3-methylbutanoate:NADP+ oxidoreductase (isomerizing) (rxn03068_c0), EC 1.1.1.86
   NADP + 2,3-Dihydroxy-isovalerate <=> NADPH + H+ + 2-Oxo-3-hydroxyisovalerate  (cytosol)
   Genes: LK06_RS23965
   KEGG R04440